A KEGG organism pathway
Organism: Bacillus thuringiensis Bt407 (Prokaryotes > Bacteria > Bacilli > Bacillus)
Genes are placed on KEGG's reference pathway by orthology. The organism may not use every step.

[Reaction sequence 1]
Step 1: D-Glucose 1-phosphate => dTDP-glucose. dTTP + D-Glucose 1-phosphate <=> Diphosphate + dTDP-glucose (R02328, EC 2.7.7.24). Catalysed by glucose-1-phosphate thymidylyltransferase: spsI (BTB_c12650).
Step 2: dTDP-glucose => dTDP-4-oxo-6-deoxy-D-glucose. dTDP-glucose <=> dTDP-4-oxo-6-deoxy-D-glucose + H2O (R06513, EC 4.2.1.46). Catalysed by dTDP-glucose 4,6-dehydratase: rfbB (BTB_c12670).
Step 3: dTDP-4-oxo-6-deoxy-D-glucose <=> dTDP-4-dehydro-beta-L-rhamnose (R06514, EC 5.1.3.13). Catalysed by dTDP-4-dehydrorhamnose 3,5-epimerase: rfbC2 (BTB_c12660).
Step 4: dTDP-4-dehydro-beta-L-rhamnose => dTDP-L-rhamnose. dTDP-L-rhamnose + NADP+ <=> dTDP-4-dehydro-beta-L-rhamnose + NADPH + H+ (R02777, EC 1.1.1.133). Catalysed by dTDP-4-dehydrorhamnose reductase: spsK (BTB_c12680).

[Further reactions]
D-Glucose 1-phosphate <=> D-Glucose 6-phosphate (R08639, EC 5.4.2.2). Catalysed by phosphoglucomutase: pgcA (BTB_c50830).
1D-myo-Inositol 3-phosphate => myo-Inositol. 1D-myo-Inositol 3-phosphate + H2O <=> myo-Inositol + Orthophosphate (R01187, EC 3.1.3.25). Catalysed by myo-inositol-1(or 4)-monophosphatase: suhB (BTB_c40910).
D-Glucose => D-Glucose 6-phosphate. ATP + D-Glucose <=> ADP + D-Glucose 6-phosphate (R00299, EC 2.7.1.2). Catalysed by glucokinase: glcK (BTB_c44060).

Name of this pathway: Streptomycin biosynthesis - Bacillus thuringiensis Bt407
KEGG pathway btg00521
Class: Metabolism > Biosynthesis of other secondary metabolites

[Modules complete in this genome]
dTDP-L-Rha biosynthesis, Glc-1P => dTDP-L-Rha (M00793)
